agita_genomic (mishakula-group/Dechloromonas_agitata_GSM): glycogen biosynthesis III (from alpha-maltose 1-phosphate)
Organism: an organism or community that the file does not name
7 reactions and 2 genes.

1. alpha-D-Glucose 1-phosphate 1,6-phosphomutase, EC 5.4.2.2, 2.7.5.1
   Glucose-1-phosphate-c0 ⇌ D-glucose-6-phosphate-c0  (cytosol)
   Genes: NZ_KI912532_1_3613398_3614762
   KEGG R08639; MetaNetX MNXR102548

2. D-Ribose 1,5-phosphomutase, EC 5.4.2.2, 2.7.5.1
   Ribose 1-phosphate-c0 ⇌ ribose-5-phosphate  (cytosol)
   Genes: NZ_KI912532_1_3613398_3614762
   MetaNetX MNXR106810

3. alpha-D-Hexose 1-phosphate 1,6-phosphomutase, EC 5.4.2.2, 2.7.5.1
   alpha-D-Hexose 1-phosphate ⇌ alpha-D-Hexose 6-phosphate  (cytosol)
   Genes: NZ_KI912532_1_3613398_3614762
   KEGG R03319; MetaNetX MNXR108091

4. 1,4-alpha-glucan branching enzyme (glycogen -> bglycogen), EC 2.4.1.18
   branching glycogen-c0 → Glycogen-c0  (cytosol)
   Genes: NZ_KI912532_1_1513620_1515455

5. 1,4-alpha-glucan branching enzyme, EC 2.4.1.18
   Amylose ⇌ Glycogen-c0  (cytosol)
   Genes: NZ_KI912532_1_1513620_1515455

6. alpha-D-glucose 1,6-phosphomutase, EC 5.4.2.2, 2.7.5.1
   Glucose-1-phosphate-c0 ⇌ beta-D-Glucose 6-phosphate-c0  (cytosol)
   Genes: NZ_KI912532_1_3613398_3614762

7. D-Ribose 1,5-phosphomutase, EC 5.4.2.2, 2.7.5.1
   Ribose 1-phosphate-c0 ⇌ alpha-D-Ribose 5-phosphate-c0  (cytosol)
   Genes: NZ_KI912532_1_3613398_3614762

Genes: NZ_KI912532_1_3613398_3614762, NZ_KI912532_1_1513620_1515455